A KEGG organism pathway
Organism: Duffyella gerundensis (Prokaryotes > Bacteria > Enterobacteria > Duffyella) (part 3 of 9)
Projected from a reference pathway through KEGG orthologs, so not all of it need apply to this organism.

Reaction sequence 17
Step 1: D-Glyceraldehyde 3-phosphate + Pyruvate <=> 1-Deoxy-D-xylulose 5-phosphate. Pyruvate + D-Glyceraldehyde 3-phosphate <=> 1-Deoxy-D-xylulose 5-phosphate + CO2 (R05636, EC 2.2.1.7). Catalysed by 1-deoxy-D-xylulose-5-phosphate synthase: dxs (EM595_0958).
Step 2: 1-Deoxy-D-xylulose 5-phosphate <=> 2-C-Methyl-D-erythritol 4-phosphate. 2-C-Methyl-D-erythritol 4-phosphate + NADP+ <=> 1-Deoxy-D-xylulose 5-phosphate + NADPH + H+ (R05688, EC 1.1.1.267). Catalysed by 1-deoxy-D-xylulose-5-phosphate reductoisomerase: dxr (EM595_0807).
Step 3: 2-C-Methyl-D-erythritol 4-phosphate <=> 4-(Cytidine 5'-diphospho)-2-C-methyl-D-erythritol. 2-C-Methyl-D-erythritol 4-phosphate + CTP <=> 4-(Cytidine 5'-diphospho)-2-C-methyl-D-erythritol + Diphosphate (R05633, EC 2.7.7.60). Catalysed by 2-C-methyl-D-erythritol 4-phosphate cytidylyltransferase: ispD (EM595_2805).
Step 4: 4-(Cytidine 5'-diphospho)-2-C-methyl-D-erythritol <=> 2-Phospho-4-(cytidine 5'-diphospho)-2-C-methyl-D-erythritol. 4-(Cytidine 5'-diphospho)-2-C-methyl-D-erythritol + ATP <=> 2-Phospho-4-(cytidine 5'-diphospho)-2-C-methyl-D-erythritol + ADP (R05634, EC 2.7.1.148). Catalysed by 4-diphosphocytidyl-2-C-methyl-D-erythritol kinase: ispE (EM595_1603).
Step 5: 2-Phospho-4-(cytidine 5'-diphospho)-2-C-methyl-D-erythritol <=> 2-C-Methyl-D-erythritol 2,4-cyclodiphosphate. 2-Phospho-4-(cytidine 5'-diphospho)-2-C-methyl-D-erythritol <=> 2-C-Methyl-D-erythritol 2,4-cyclodiphosphate + CMP (R05637, EC 4.6.1.12). Catalysed by 2-C-methyl-D-erythritol 2,4-cyclodiphosphate synthase: ispF (EM595_2804).
Step 6: 2-C-Methyl-D-erythritol 2,4-cyclodiphosphate <=> 1-Hydroxy-2-methyl-2-butenyl 4-diphosphate. 2-C-Methyl-D-erythritol 2,4-cyclodiphosphate + 2 Reduced ferredoxin <=> 1-Hydroxy-2-methyl-2-butenyl 4-diphosphate + H2O + 2 Oxidized ferredoxin (R08689, EC 1.17.7.1). Catalysed by (E)-4-hydroxy-3-methylbut-2-enyl-diphosphate synthase: ispG (EM595_2674). Alternatively: 1-Hydroxy-2-methyl-2-butenyl 4-diphosphate + H2O + Oxidized flavodoxin <=> 2-C-Methyl-D-erythritol 2,4-cyclodiphosphate + Reduced flavodoxin (R10859, EC 1.17.7.3). Catalysed by (E)-4-hydroxy-3-methylbut-2-enyl-diphosphate synthase: ispG.
Step 7: 1-Hydroxy-2-methyl-2-butenyl 4-diphosphate <=> Isopentenyl diphosphate. 1-Hydroxy-2-methyl-2-butenyl 4-diphosphate + 2 Reduced ferredoxin + 2 H+ <=> Isopentenyl diphosphate + 2 Oxidized ferredoxin + H2O (R05884, EC 1.17.7.4). Catalysed by 4-hydroxy-3-methylbut-2-en-1-yl diphosphate reductase: ispH (EM595_0684).
Step 8: Isopentenyl diphosphate <=> Dimethylallyl diphosphate (R01123, EC 5.3.3.2). Catalysed by isopentenyl-diphosphate Delta-isomerase: fni (EM595_0221).

Reaction sequence 18
Step 1: ADP <=> dADP. dADP + Thioredoxin disulfide + H2O <=> Thioredoxin + ADP (R02017, EC 1.17.4.1). Catalysed by ribonucleoside-diphosphate reductase alpha chain: nrdA (EM595_2488), nrdE (EM595_2748); ribonucleoside-diphosphate reductase beta chain: nrdB (EM595_2489), nrdF (EM595_2749).
Step 2: dADP <=> dATP. ATP + dADP <=> ADP + dATP (R01137, EC 2.7.4.6). Catalysed by nucleoside-diphosphate kinase: ndk (EM595_2678).
Step 3: New starting compound: GDP <=> dGDP. dGDP + Thioredoxin disulfide + H2O <=> GDP + Thioredoxin (R02019, EC 1.17.4.1). Catalysed by ribonucleoside-diphosphate reductase alpha chain: nrdA, nrdE; ribonucleoside-diphosphate reductase beta chain: nrdB, nrdF.
Step 4: dGDP <=> dGTP. ATP + dGDP <=> ADP + dGTP (R01857, EC 2.7.4.6). Catalysed by nucleoside-diphosphate kinase: ndk.
Step 5: New starting compound: CDP <=> dCDP. dCDP + Thioredoxin disulfide + H2O <=> Thioredoxin + CDP (R02024, EC 1.17.4.1). Catalysed by ribonucleoside-diphosphate reductase alpha chain: nrdA, nrdE; ribonucleoside-diphosphate reductase beta chain: nrdB, nrdF.
Step 6: dCDP <=> dCTP. ATP + dCDP <=> ADP + dCTP (R02326, EC 2.7.4.6). Catalysed by nucleoside-diphosphate kinase: ndk.
Step 7: New starting compound: UDP <=> dUDP. dUDP + Thioredoxin disulfide + H2O <=> Thioredoxin + UDP (R02018, EC 1.17.4.1). Catalysed by ribonucleoside-diphosphate reductase alpha chain: nrdA, nrdE; ribonucleoside-diphosphate reductase beta chain: nrdB, nrdF.
Step 8: dUDP <=> dUTP. ATP + dUDP <=> ADP + dUTP (R02331, EC 2.7.4.6). Catalysed by nucleoside-diphosphate kinase: ndk.

Reaction sequence 19
Step 1: Oxaloacetate <=> Phosphoenolpyruvate. ATP + Oxaloacetate <=> ADP + Phosphoenolpyruvate + CO2 (R00341, EC 4.1.1.49). Catalysed by phosphoenolpyruvate carboxykinase (ATP): pckA (EM595_0314).
Step 2: Phosphoenolpyruvate <=> 2-Phospho-D-glycerate. Reaction R00658 (eno), as in step 9 of reaction sequence 11.
Step 3: 2-Phospho-D-glycerate <=> 3-Phospho-D-glycerate. Reaction R01518 (gpmA, gpmB), as in step 8 of reaction sequence 11.
Step 4: 3-Phospho-D-glycerate <=> 3-Phospho-D-glyceroyl phosphate. Reaction R01512 (pgk), as in step 7 of reaction sequence 11.
Step 5: 3-Phospho-D-glyceroyl phosphate <=> D-Glyceraldehyde 3-phosphate. Reaction R01061 (gapA), as in step 6 of reaction sequence 11.
Step 6: D-Glyceraldehyde 3-phosphate <=> Glycerone phosphate. Reaction R01015 (tpiA), as in step 5 of reaction sequence 11.
Step 7: Glycerone phosphate + D-Glyceraldehyde 3-phosphate <=> D-Fructose 1,6-bisphosphate. Reaction R01068 (fbaA, fba), as in step 4 of reaction sequence 11.
Step 8: D-Fructose 1,6-bisphosphate <=> D-Fructose 6-phosphate. D-Fructose 1,6-bisphosphate + H2O <=> D-Fructose 6-phosphate + Orthophosphate (R00762, EC 3.1.3.11). Catalysed by fructose-1,6-bisphosphatase II: glpX (EM595_0105); fructose-1,6-bisphosphatase I: fbp (EM595_3067).

Reaction sequence 20
Step 1: L-Glutamyl-tRNA(Glu) <=> (S)-4-Amino-5-oxopentanoate. Reaction R04109 (hemA), as in step 2 of reaction sequence 8.
Step 2: (S)-4-Amino-5-oxopentanoate <=> 5-Aminolevulinate. Reaction R02272 (hemL), as in step 3 of reaction sequence 8.
Step 3: 5-Aminolevulinate <=> Porphobilinogen. Reaction R00036 (hemB), as in step 4 of reaction sequence 8.
Step 4: Porphobilinogen <=> Hydroxymethylbilane. Reaction R00084 (hemC), as in step 5 of reaction sequence 8.
Step 5: Hydroxymethylbilane <=> Uroporphyrinogen III. Reaction R03165 (hemD), as in step 6 of reaction sequence 8.
Step 6: Uroporphyrinogen III <=> Precorrin 2. 2 S-Adenosyl-L-methionine + Uroporphyrinogen III <=> 2 S-Adenosyl-L-homocysteine + Precorrin 2 (R03194, EC 2.1.1.107). Catalysed by uroporphyrin-III C-methyltransferase / precorrin-2 dehydrogenase / sirohydrochlorin ferrochelatase: cysG2 (EM595_2811); uroporphyrin-III C-methyltransferase: cysG1 (EM595_1630); uroporphyrin-III C-methyltransferase: hemX (EM595_3323).
Step 7: Precorrin 2 <=> Sirohydrochlorin. Precorrin 2 + NAD+ <=> Sirohydrochlorin + NADH + H+ (R03947, EC 1.3.1.76). Catalysed by uroporphyrin-III C-methyltransferase / precorrin-2 dehydrogenase / sirohydrochlorin ferrochelatase: cysG2.
Step 8: Sirohydrochlorin <=> Siroheme. Siroheme + 2 H+ <=> Fe2+ + Sirohydrochlorin (R02864, EC 4.99.1.4). Catalysed by uroporphyrin-III C-methyltransferase / precorrin-2 dehydrogenase / sirohydrochlorin ferrochelatase: cysG2.

Reaction sequence 21
Step 1: Chorismate <=> 4-Hydroxybenzoate. Reaction R01302 (ubiC), as in step 1 of reaction sequence 16.
Step 2: 4-Hydroxybenzoate + all-trans-Polyprenyl diphosphate <=> 4-Hydroxy-3-polyprenylbenzoate. Reaction R05000 (ubiA), as in step 2 of reaction sequence 16.
Step 3: 4-Hydroxy-3-polyprenylbenzoate <=> 2-Polyprenylphenol. Reaction R04985 (yigC, ubiX), as in step 3 of reaction sequence 16.
Step 4: 2-Polyprenylphenol <=> 2-Polyprenyl-6-hydroxyphenol. 2-Polyprenylphenol + Prephenate + Acceptor <=> 2-Polyprenyl-6-hydroxyphenol + Phenylpyruvate + CO2 + Reduced acceptor (R13439, EC 1.97.1.15). Catalysed by 2-(all-trans-polyprenyl)phenol 6-hydroxylase (prephenate) UbiU: yhbU (EM595_p0120); 2-(all-trans-polyprenyl)phenol 6-hydroxylase (prephenate) UbiV: yhbV (EM595_p0119).
Step 5: 2-Polyprenyl-6-hydroxyphenol <=> 2-Polyprenyl-6-methoxyphenol. Reaction R08769 (ubiG), as in step 5 of reaction sequence 16.
Step 6: 2-Polyprenyl-6-methoxyphenol <=> 2-Methoxy-6-all-trans-polyprenyl-1,4-benzoquinol. 2-Polyprenyl-6-methoxyphenol + Prephenate + Acceptor <=> 2-Methoxy-6-all-trans-polyprenyl-1,4-benzoquinol + Phenylpyruvate + CO2 + Reduced acceptor (R13440, EC 1.97.1.15). Catalysed by 2-(all-trans-polyprenyl)phenol 6-hydroxylase (prephenate) UbiU: yhbU; 2-(all-trans-polyprenyl)phenol 6-hydroxylase (prephenate) UbiV: yhbV.
Step 7: 2-Methoxy-6-all-trans-polyprenyl-1,4-benzoquinol <=> 5-Methoxy-2-methyl-3-(all-trans-polyprenyl)benzene-1,4-diol. Reaction R09737 (ubiE), as in step 7 of reaction sequence 16.
Step 8: 5-Methoxy-2-methyl-3-(all-trans-polyprenyl)benzene-1,4-diol <=> 3-Demethylubiquinol. 5-Methoxy-2-methyl-3-(all-trans-polyprenyl)benzene-1,4-diol + Prephenate + Acceptor <=> 3-Demethylubiquinol + Phenylpyruvate + CO2 + Reduced acceptor (R13441, EC 1.97.1.15). Catalysed by 2-(all-trans-polyprenyl)phenol 6-hydroxylase (prephenate) UbiU: yhbU; 2-(all-trans-polyprenyl)phenol 6-hydroxylase (prephenate) UbiV: yhbV.
Step 9: 3-Demethylubiquinol <=> Ubiquinol. Reaction R12657 (ubiG), as in step 9 of reaction sequence 16.

Reaction sequence 22
Step 1: GTP <=> Formamidopyrimidine nucleoside triphosphate. GTP + H2O <=> Formamidopyrimidine nucleoside triphosphate (R00428, EC 3.5.4.16). Catalysed by GTP cyclohydrolase IA: folE (EM595_2434).
Step 2: Formamidopyrimidine nucleoside triphosphate <=> 2,5-Diaminopyrimidine nucleoside triphosphate. Formamidopyrimidine nucleoside triphosphate + H2O <=> 2,5-Diaminopyrimidine nucleoside triphosphate + Formate (R05046, EC 3.5.4.16). Catalysed by GTP cyclohydrolase IA: folE.
Step 3: 2,5-Diaminopyrimidine nucleoside triphosphate <=> 2,5-Diamino-6-(5'-triphosphoryl-3',4'-trihydroxy-2'-oxopentyl)-amino-4-oxopyrimidine (R05048, EC 3.5.4.16). Catalysed by GTP cyclohydrolase IA: folE.
Step 4: 2,5-Diamino-6-(5'-triphosphoryl-3',4'-trihydroxy-2'-oxopentyl)-amino-4-oxopyrimidine <=> 7,8-Dihydroneopterin 3'-triphosphate. 7,8-Dihydroneopterin 3'-triphosphate + H2O <=> 2,5-Diamino-6-(5'-triphosphoryl-3',4'-trihydroxy-2'-oxopentyl)-amino-4-oxopyrimidine (R04639, EC 3.5.4.16). Catalysed by GTP cyclohydrolase IA: folE.
Step 5: 7,8-Dihydroneopterin 3'-triphosphate <=> 6-Carboxy-5,6,7,8-tetrahydropterin. 7,8-Dihydroneopterin 3'-triphosphate + H2O <=> 6-Carboxy-5,6,7,8-tetrahydropterin + Acetaldehyde + Triphosphate (R09959, EC 4.1.2.50). Catalysed by 6-pyruvoyltetrahydropterin/6-carboxytetrahydropterin synthase: queD (EM595_2816).
Step 6: 6-Carboxy-5,6,7,8-tetrahydropterin <=> 7-Carboxy-7-carbaguanine. 6-Carboxy-5,6,7,8-tetrahydropterin <=> 7-Carboxy-7-carbaguanine + Ammonia (R10002, EC 4.3.99.3). Catalysed by 7-carboxy-7-deazaguanine synthase: queE (EM595_2817).
Step 7: 7-Carboxy-7-carbaguanine <=> 7-Cyano-7-carbaguanine. 2 ATP + Ammonia + 7-Carboxy-7-carbaguanine <=> 2 AMP + 2 Diphosphate + 7-Cyano-7-carbaguanine (R09978, EC 6.3.4.20). Catalysed by 7-cyano-7-deazaguanine synthase: queC (EM595_0982).
Step 8: 7-Cyano-7-carbaguanine <=> 7-Aminomethyl-7-carbaguanine. 7-Aminomethyl-7-carbaguanine + 2 NADP+ <=> 7-Cyano-7-carbaguanine + 2 NADPH + 2 H+ (R07605, EC 1.7.1.13). Catalysed by 7-cyano-7-deazaguanine reductase: queF (EM595_2835).

Reaction sequence 23
Step 1: Phosphoenolpyruvate + D-Erythrose 4-phosphate <=> 2-Dehydro-3-deoxy-D-arabino-heptonate 7-phosphate. Phosphoenolpyruvate + D-Erythrose 4-phosphate + H2O <=> 2-Dehydro-3-deoxy-D-arabino-heptonate 7-phosphate + Orthophosphate (R01826, EC 2.5.1.54). Catalysed by 3-deoxy-7-phosphoheptulonate synthase: aroG (EM595_1138), aroH (EM595_1675), aroF (EM595_2774).
Step 2: 2-Dehydro-3-deoxy-D-arabino-heptonate 7-phosphate <=> 3-Dehydroquinate. 2-Dehydro-3-deoxy-D-arabino-heptonate 7-phosphate <=> 3-Dehydroquinate + Orthophosphate (R03083, EC 4.2.3.4). Catalysed by 3-dehydroquinate synthase: aroB (EM595_0327).
Step 3: 3-Dehydroquinate <=> 3-Dehydroshikimate. 3-Dehydroquinate <=> 3-Dehydroshikimate + H2O (R03084, EC 4.2.1.10). Catalysed by 3-dehydroquinate dehydratase II: aroQ (EM595_0421).
Step 4: 3-Dehydroshikimate <=> Shikimate. Shikimate + NADP+ <=> 3-Dehydroshikimate + NADPH + H+ (R02413, EC 1.1.1.25). Catalysed by shikimate dehydrogenase: aroE (EM595_0404).
Step 5: Shikimate <=> Shikimate 3-phosphate. ATP + Shikimate <=> ADP + Shikimate 3-phosphate (R02412, EC 2.7.1.71). Catalysed by shikimate kinase: aroK (EM595_0326), aroL (EM595_0923).
Step 6: Shikimate 3-phosphate <=> 5-O-(1-Carboxyvinyl)-3-phosphoshikimate. Phosphoenolpyruvate + Shikimate 3-phosphate <=> Orthophosphate + 5-O-(1-Carboxyvinyl)-3-phosphoshikimate (R03460, EC 2.5.1.19). Catalysed by 3-phosphoshikimate 1-carboxyvinyltransferase: aroA (EM595_1287).
Step 7: 5-O-(1-Carboxyvinyl)-3-phosphoshikimate <=> Chorismate. 5-O-(1-Carboxyvinyl)-3-phosphoshikimate <=> Chorismate + Orthophosphate (R01714, EC 4.2.3.5). Catalysed by chorismate synthase: aroC (EM595_2551).

Reaction sequence 24
Step 1: D-Erythrose 4-phosphate <=> 4-Phospho-D-erythronate. D-Erythrose 4-phosphate + NAD+ + H2O <=> 4-Phospho-D-erythronate + NADH + H+ (R01825, EC 1.2.1.72). Catalysed by D-erythrose 4-phosphate dehydrogenase: epd (EM595_2910).
Step 2: 4-Phospho-D-erythronate <=> 2-Oxo-3-hydroxy-4-phosphobutanoate. 4-Phospho-D-erythronate + NAD+ <=> 2-Oxo-3-hydroxy-4-phosphobutanoate + NADH + H+ (R04210, EC 1.1.1.290). Catalysed by erythronate-4-phosphate dehydrogenase: pdxB (EM595_2535).
Step 3: 2-Oxo-3-hydroxy-4-phosphobutanoate <=> O-Phospho-4-hydroxy-L-threonine. O-Phospho-4-hydroxy-L-threonine + 2-Oxoglutarate <=> 2-Oxo-3-hydroxy-4-phosphobutanoate + L-Glutamate (R05085, EC 2.6.1.52). Catalysed by phosphoserine aminotransferase: serC (EM595_1286).
Step 4: O-Phospho-4-hydroxy-L-threonine <=> 2-Amino-3-oxo-4-phosphonooxybutyrate. O-Phospho-4-hydroxy-L-threonine + NAD+ <=> 2-Amino-3-oxo-4-phosphonooxybutyrate + NADH + H+ (R05681, EC 1.1.1.262). Catalysed by 4-hydroxythreonine-4-phosphate dehydrogenase: pdxA (EM595_0694).
Step 5: 2-Amino-3-oxo-4-phosphonooxybutyrate <=> 3-Amino-2-oxopropyl phosphate. 2-Amino-3-oxo-4-phosphonooxybutyrate <=> 3-Amino-2-oxopropyl phosphate + CO2 (R07406, EC 1.1.1.262). Catalysed by 4-hydroxythreonine-4-phosphate dehydrogenase: pdxA.
Step 6: 3-Amino-2-oxopropyl phosphate <=> Pyridoxine phosphate. 3-Amino-2-oxopropyl phosphate + 1-Deoxy-D-xylulose 5-phosphate <=> Pyridoxine phosphate + Orthophosphate + 2 H2O (R05838, EC 2.6.99.2). Catalysed by pyridoxine 5-phosphate synthase: pdxJ (EM595_2707).
Step 7: Pyridoxine phosphate <=> Pyridoxal phosphate. Pyridoxine phosphate + Oxygen <=> Hydrogen peroxide + Pyridoxal phosphate (R00278, EC 1.4.3.5). Catalysed by pyridoxamine 5'-phosphate oxidase: pdxH (EM595_1710), EM595_p0350.

Reaction sequence 25
Step 1: D-Fructose 6-phosphate <=> D-Glucosamine 6-phosphate. L-Glutamine + D-Fructose 6-phosphate <=> L-Glutamate + D-Glucosamine 6-phosphate (R00768, EC 2.6.1.16). Catalysed by glutamine---fructose-6-phosphate transaminase (isomerizing): glmS (EM595_3458).
Step 2: D-Glucosamine 6-phosphate <=> alpha-D-Glucosamine 1-phosphate. alpha-D-Glucosamine 1-phosphate <=> D-Glucosamine 6-phosphate (R02060, EC 5.4.2.10). Catalysed by phosphoglucosamine mutase: glmM (EM595_0500).
Step 3: alpha-D-Glucosamine 1-phosphate <=> N-Acetyl-alpha-D-glucosamine 1-phosphate. Acetyl-CoA + alpha-D-Glucosamine 1-phosphate <=> CoA + N-Acetyl-alpha-D-glucosamine 1-phosphate (R05332, EC 2.3.1.157). Catalysed by bifunctional UDP-N-acetylglucosamine pyrophosphorylase / glucosamine-1-phosphate N-acetyltransferase: glmU (EM595_3459).
Step 4: N-Acetyl-alpha-D-glucosamine 1-phosphate <=> UDP-N-acetyl-alpha-D-glucosamine. UTP + N-Acetyl-alpha-D-glucosamine 1-phosphate <=> Diphosphate + UDP-N-acetyl-alpha-D-glucosamine (R00416, EC 2.7.7.23). Catalysed by bifunctional UDP-N-acetylglucosamine pyrophosphorylase / glucosamine-1-phosphate N-acetyltransferase: glmU.
Step 5: UDP-N-acetyl-alpha-D-glucosamine <=> UDP-N-acetyl-3-(1-carboxyvinyl)-D-glucosamine. Phosphoenolpyruvate + UDP-N-acetyl-alpha-D-glucosamine <=> UDP-N-acetyl-3-(1-carboxyvinyl)-D-glucosamine + Orthophosphate (R00660, EC 2.5.1.7). Catalysed by UDP-N-acetylglucosamine 1-carboxyvinyltransferase: murA (EM595_0474).
Step 6: UDP-N-acetyl-3-(1-carboxyvinyl)-D-glucosamine <=> UDP-N-acetylmuramate. UDP-N-acetylmuramate + NAD+ <=> UDP-N-acetyl-3-(1-carboxyvinyl)-D-glucosamine + NADH + H+ (R03191, EC 1.3.1.98). Catalysed by UDP-N-acetylmuramate dehydrogenase: murB (EM595_3260). Alternatively: UDP-N-acetylmuramate + NADP+ <=> UDP-N-acetyl-3-(1-carboxyvinyl)-D-glucosamine + NADPH + H+ (R03192, EC 1.3.1.98). Catalysed by UDP-N-acetylmuramate dehydrogenase: murB.

Reaction sequence 26
Step 1: Chorismate <=> Anthranilate. Chorismate + Ammonia <=> Anthranilate + Pyruvate + H2O (R00985, EC 4.1.3.27). Catalysed by anthranilate synthase component I: trpE (EM595_1961); anthranilate synthase component II: trpG (EM595_1962). Alternatively: Chorismate + L-Glutamine <=> Anthranilate + Pyruvate + L-Glutamate (R00986, EC 4.1.3.27). Catalysed by anthranilate synthase component I: trpE; anthranilate synthase component II: trpG.
Step 2: Anthranilate <=> N-(5-Phospho-D-ribosyl)anthranilate. N-(5-Phospho-D-ribosyl)anthranilate + Diphosphate <=> Anthranilate + 5-Phospho-alpha-D-ribose 1-diphosphate (R01073, EC 2.4.2.18). Catalysed by anthranilate phosphoribosyltransferase: trpD (EM595_1963).
Step 3: N-(5-Phospho-D-ribosyl)anthranilate <=> 1-(2-Carboxyphenylamino)-1-deoxy-D-ribulose 5-phosphate (R03509, EC 5.3.1.24). Catalysed by indole-3-glycerol phosphate synthase / phosphoribosylanthranilate isomerase: trpC (EM595_1964).
Step 4: 1-(2-Carboxyphenylamino)-1-deoxy-D-ribulose 5-phosphate <=> Indoleglycerol phosphate. 1-(2-Carboxyphenylamino)-1-deoxy-D-ribulose 5-phosphate <=> Indoleglycerol phosphate + CO2 + H2O (R03508, EC 4.1.1.48). Catalysed by indole-3-glycerol phosphate synthase / phosphoribosylanthranilate isomerase: trpC.
Step 5: Indoleglycerol phosphate <=> L-Tryptophan. L-Serine + Indoleglycerol phosphate <=> L-Tryptophan + D-Glyceraldehyde 3-phosphate + H2O (R02722, EC 4.2.1.20). Catalysed by tryptophan synthase alpha chain: trpA (EM595_1966); tryptophan synthase beta chain: trpB (EM595_1965).

Reaction sequence 27
Step 1: L-Glutamine <=> Carbamoyl phosphate. 2 ATP + L-Glutamine + HCO3- + H2O <=> 2 ADP + Orthophosphate + L-Glutamate + Carbamoyl phosphate (R00575, EC 6.3.5.5). Catalysed by carbamoyl-phosphate synthase large subunit: carB (EM595_0688); carbamoyl-phosphate synthase small subunit: carA (EM595_0687).
Step 2: Carbamoyl phosphate <=> N-Carbamoyl-L-aspartate. Carbamoyl phosphate + L-Aspartate <=> Orthophosphate + N-Carbamoyl-L-aspartate (R01397, EC 2.1.3.2). Catalysed by aspartate carbamoyltransferase catalytic subunit: pyrB (EM595_0575); aspartate carbamoyltransferase regulatory subunit: pyrI (EM595_0574).
Step 3: N-Carbamoyl-L-aspartate <=> (S)-Dihydroorotate. (S)-Dihydroorotate + H2O <=> N-Carbamoyl-L-aspartate (R01993, EC 3.5.2.3). Catalysed by dihydroorotase: pyrC (EM595_1414), EM595_3057.
Step 4: (S)-Dihydroorotate <=> Orotate. (S)-Dihydroorotate + Quinone <=> Orotate + Hydroquinone (R01868, EC 1.3.5.2). Catalysed by dihydroorotate dehydrogenase: pyrD (EM595_1317).
Step 5: Orotate + 5-Phospho-alpha-D-ribose 1-diphosphate <=> Orotidine 5'-phosphate. Orotidine 5'-phosphate + Diphosphate <=> Orotate + 5-Phospho-alpha-D-ribose 1-diphosphate (R01870, EC 2.4.2.10). Catalysed by orotate phosphoribosyltransferase: pyrE (EM595_0059).
Step 6: Orotidine 5'-phosphate <=> UMP. Orotidine 5'-phosphate <=> UMP + CO2 (R00965, EC 4.1.1.23). Catalysed by orotidine-5'-phosphate decarboxylase: pyrF (EM595_1942).

Reaction sequence 28 (genes listed for only part of it)
Step 1: Geranylgeranyl diphosphate <=> Prephytoene diphosphate. 2 Geranylgeranyl diphosphate <=> Diphosphate + Prephytoene diphosphate (R02065, EC 2.5.1.32). Catalysed by 15-cis-phytoene synthase: crtB (EM595_0217).
Step 2: Prephytoene diphosphate <=> 15-cis-Phytoene. Prephytoene diphosphate <=> Diphosphate + 15-cis-Phytoene (R04218, EC 2.5.1.32). Catalysed by 15-cis-phytoene synthase: crtB.
Step 3: 15-cis-Phytoene <=> 15,9'-dicis-Phytofluene. Reaction R09653. No gene is listed for this step.
Step 4: 15,9'-dicis-Phytofluene <=> 9,15,9'-tricis-zeta-Carotene. Reaction R09654. No gene is listed for this step.
Step 5: 9,15,9'-tricis-zeta-Carotene <=> 9,9'-dicis-zeta-Carotene. Reaction R09655. No gene is listed for this step.
Step 6: 9,9'-dicis-zeta-Carotene <=> 7,9,9'-tricis-Neurosporene. Reaction R09656. No gene is listed for this step.
Step 7: 7,9,9'-tricis-Neurosporene <=> 7,9,7',9'-tetracis-Lycopene. Reaction R09658. No gene is listed for this step.
Step 8: 7,9,7',9'-tetracis-Lycopene <=> Lycopene. Reaction R07512. No gene is listed for this step.
Step 9: From the product of step 2: 15-cis-Phytoene <=> all-trans-Phytofluene. 15-cis-Phytoene + Acceptor <=> all-trans-Phytofluene + Reduced acceptor (R09692, EC 1.3.99.28, 1.3.99.29, 1.3.99.31). Catalysed by phytoene desaturase: crtI (EM595_0218).
Step 10: all-trans-Phytofluene <=> all-trans-zeta-Carotene. all-trans-Phytofluene + Acceptor <=> all-trans-zeta-Carotene + Reduced acceptor (R04787, EC 1.3.99.28, 1.3.99.29, 1.3.99.31). Catalysed by phytoene desaturase: crtI.
Step 11: all-trans-zeta-Carotene <=> all-trans-Neurosporene. all-trans-zeta-Carotene + Reduced acceptor + Oxygen <=> all-trans-Neurosporene + 2 H2O + Acceptor (R04798, EC 1.3.99.26, 1.3.99.28, 1.3.99.31). Catalysed by phytoene desaturase: crtI.
Step 12: all-trans-Neurosporene <=> Lycopene. all-trans-Neurosporene + Reduced acceptor + Oxygen <=> Lycopene + Acceptor + 2 H2O (R04800, EC 1.3.99.26, 1.3.99.31). Catalysed by phytoene desaturase: crtI.

Reaction sequence 29
Step 1: UDP-glucose <=> UDP-glucuronate. UDP-glucose + H2O + 2 NAD+ <=> UDP-glucuronate + 2 NADH + 2 H+ (R00286, EC 1.1.1.22). Catalysed by UDPglucose 6-dehydrogenase: ugd (EM595_1991).
Step 2: UDP-glucuronate <=> UDP-L-Ara4O. UDP-glucuronate + NAD+ <=> UDP-L-Ara4O + CO2 + NADH + H+ (R07658, EC 1.1.1.305). Catalysed by UDP-4-amino-4-deoxy-L-arabinose formyltransferase / UDP-glucuronic acid dehydrogenase (UDP-4-keto-hexauronic acid decarboxylating): arnA (EM595_p0068).
Step 3: UDP-L-Ara4O <=> UDP-L-Ara4N. UDP-L-Ara4O + L-Glutamate <=> UDP-L-Ara4N + 2-Oxoglutarate (R07659, EC 2.6.1.87). Catalysed by UDP-4-amino-4-deoxy-L-arabinose-oxoglutarate aminotransferase: arnB (EM595_p0066).
Step 4: UDP-L-Ara4N <=> UDP-L-Ara4FN. 10-Formyltetrahydrofolate + UDP-L-Ara4N <=> Tetrahydrofolate + UDP-L-Ara4FN (R07660, EC 2.1.2.13). Catalysed by UDP-4-amino-4-deoxy-L-arabinose formyltransferase / UDP-glucuronic acid dehydrogenase (UDP-4-keto-hexauronic acid decarboxylating): arnA.
Step 5: UDP-L-Ara4FN <=> Undecaprenyl phosphate alpha-L-Ara4FN. UDP-L-Ara4FN + di-trans,poly-cis-Undecaprenyl phosphate <=> Undecaprenyl phosphate alpha-L-Ara4FN + UDP (R07661, EC 2.4.2.53). Catalysed by undecaprenyl-phosphate 4-deoxy-4-formamido-L-arabinose transferase: arnC (EM595_p0067).
Step 6: Undecaprenyl phosphate alpha-L-Ara4FN <=> Undecaprenyl phosphate alpha-L-Ara4N. Undecaprenyl phosphate alpha-L-Ara4FN + H2O <=> Undecaprenyl phosphate alpha-L-Ara4N + Formate (R07662, EC 3.5.1.-). Catalysed by undecaprenyl phosphate-alpha-L-ara4FN deformylase: arnD (EM595_p0069).

Reaction sequence 30
Step 1: D-Glucose 1-phosphate <=> ADP-glucose. ATP + D-Glucose 1-phosphate <=> Diphosphate + ADP-glucose (R00948, EC 2.7.7.27). Catalysed by glucose-1-phosphate adenylyltransferase: glgC (EM595_0295).
Step 2: ADP-glucose <=> Amylose. ADP-glucose + Amylose <=> ADP + Amylose (R02421, EC 2.4.1.21). Catalysed by starch synthase: glgA (EM595_0296).
Step 3: Amylose <=> Starch (R02110, EC 2.4.1.18). Catalysed by 1,4-alpha-glucan branching enzyme: glgB (EM595_0293).
Step 4: Starch <=> Maltodextrin. Starch + n H2O <=> (n+1) Maltodextrin (R11261, EC 3.2.1.68). Catalysed by isoamylase: glgX2 (EM595_3219).
Step 5: Maltodextrin <=> 1-alpha-D-[(1->4)-alpha-D-Glucosyl](n-1)-alpha-D-glucopyranoside (R01824, EC 5.4.99.15). Catalysed by (1->4)-alpha-D-glucan 1-alpha-D-glucosylmutase: treY (EM595_3218).
Step 6: 1-alpha-D-[(1->4)-alpha-D-Glucosyl](n-1)-alpha-D-glucopyranoside <=> alpha,alpha-Trehalose. 1-alpha-D-[(1->4)-alpha-D-Glucosyl](n-1)-alpha-D-glucopyranoside + H2O <=> alpha,alpha-Trehalose + Maltodextrin (R11256, EC 3.2.1.141). Catalysed by maltooligosyltrehalose trehalohydrolase: treZ (EM595_3217).

Reaction sequence 31
Step 1: UDP <=> dUDP. Reaction R02018 (nrdA, nrdE, nrdB, nrdF), as in step 7 of reaction sequence 18.
Step 2: dUDP <=> dUTP. Reaction R02331 (ndk), as in step 8 of reaction sequence 18.
Step 3: dUTP <=> dUMP. dUTP + H2O <=> dUMP + Diphosphate (R02100, EC 3.6.1.23). Catalysed by dUTP diphosphatase: dut (EM595_0061).
Step 4: dUMP <=> dTMP. dUMP + 5,10-Methylenetetrahydrofolate <=> Dihydrofolate + dTMP (R02101, EC 2.1.1.45). Catalysed by thymidylate synthase: thyA (EM595_2857).
Step 5: dTMP <=> dTDP. ATP + dTMP <=> ADP + dTDP (R02094, EC 2.7.4.9). Catalysed by dTMP kinase: tmk (EM595_1449).
Step 6: dTDP <=> dTTP. ATP + dTDP <=> ADP + dTTP (R02093, EC 2.7.4.6). Catalysed by nucleoside-diphosphate kinase: ndk.

Reaction sequence 32 (genes listed for only part of it)
Step 1: AMP <=> IMP. Reaction R00181. No gene is listed for this step.
Step 2: IMP <=> Inosine. IMP + H2O <=> Inosine + Orthophosphate (R01126, EC 3.1.3.5, 3.1.3.-). Catalysed by 5'-nucleotidase: nagD (EM595_1085); 5'/3'-nucleotidase: surE (EM595_2802); 5'-nucleotidase / UDP-sugar diphosphatase: ushA (EM595_1019); GMP/IMP 5'-nucleotidase: yrfG (EM595_0317).
Step 3: From the substrate of step 1: AMP <=> Adenosine. AMP + H2O <=> Adenosine + Orthophosphate (R00183, EC 3.1.3.5). Catalysed by 5'-nucleotidase: nagD; 5'/3'-nucleotidase: surE; 5'-nucleotidase / UDP-sugar diphosphatase: ushA.
Step 4: Adenosine <=> Inosine. Adenosine + H2O <=> Inosine + Ammonia (R01560, EC 3.5.4.4). Catalysed by adenosine deaminase: add (EM595_1737); purine-nucleoside/S-methyl-5'-thioadenosine phosphorylase / adenosine deaminase: yfiH, EM595_3015.
Step 5: Inosine <=> Hypoxanthine. Inosine + Orthophosphate <=> Hypoxanthine + alpha-D-Ribose 1-phosphate (R01863, EC 2.4.2.1). Catalysed by purine-nucleoside phosphorylase: deoD (EM595_0638); purine-nucleoside/S-methyl-5'-thioadenosine phosphorylase / adenosine deaminase: yfiH, EM595_3015; purine/pyrimidine-nucleoside phosphorylase: EM595_0926.
Step 6: Hypoxanthine <=> Xanthine. Hypoxanthine + NAD+ + H2O <=> Xanthine + NADH + H+ (R01768, EC 1.17.1.4). Catalysed by xanthine dehydrogenase YagR molybdenum-binding subunit: EM595_2965; xanthine dehydrogenase YagS FAD-binding subunit: EM595_2964; xanthine dehydrogenase small subunit: EM595_1758; xanthine dehydrogenase large subunit: xdhB (EM595_1759); xanthine dehydrogenase YagT iron-sulfur-binding subunit: yagT (EM595_2963).
Step 7: Xanthine <=> Urate. Xanthine + NAD+ + H2O <=> Urate + NADH + H+ (R02103, EC 1.17.1.4). Catalysed by xanthine dehydrogenase YagR molybdenum-binding subunit: EM595_2965; xanthine dehydrogenase YagS FAD-binding subunit: EM595_2964; xanthine dehydrogenase small subunit: EM595_1758; xanthine dehydrogenase large subunit: xdhB; xanthine dehydrogenase YagT iron-sulfur-binding subunit: yagT.

Reaction sequence 33
Step 1: L-Glutamate <=> N-Acetyl-L-glutamate. Acetyl-CoA + L-Glutamate <=> CoA + N-Acetyl-L-glutamate (R00259, EC 2.3.1.1). Catalysed by amino-acid N-acetyltransferase: argA (EM595_2848).
Step 2: N-Acetyl-L-glutamate <=> N-Acetyl-L-glutamate 5-phosphate. ATP + N-Acetyl-L-glutamate <=> ADP + N-Acetyl-L-glutamate 5-phosphate (R02649, EC 2.7.2.8). Catalysed by acetylglutamate kinase: argB (EM595_0125).
Step 3: N-Acetyl-L-glutamate 5-phosphate <=> N-Acetyl-L-glutamate 5-semialdehyde. N-Acetyl-L-glutamate 5-semialdehyde + Orthophosphate + NADP+ <=> N-Acetyl-L-glutamate 5-phosphate + NADPH + H+ (R03443, EC 1.2.1.38). Catalysed by N-acetyl-gamma-glutamyl-phosphate reductase: argC (EM595_0124).
Step 4: N-Acetyl-L-glutamate 5-semialdehyde <=> N-Acetylornithine. N-Acetylornithine + 2-Oxoglutarate <=> N-Acetyl-L-glutamate 5-semialdehyde + L-Glutamate (R02283, EC 2.6.1.11). Catalysed by acetylornithine/N-succinyldiaminopimelate aminotransferase: argD.
Step 5: N-Acetylornithine <=> L-Ornithine. N-Acetylornithine + H2O <=> Acetate + L-Ornithine (R00669, EC 3.5.1.16). Catalysed by acetylornithine deacetylase: argE (EM595_0123), EM595_p0329.

Reaction sequence 34
Step 1: IMP <=> Xanthosine 5'-phosphate. IMP + NAD+ + H2O <=> Xanthosine 5'-phosphate + NADH + H+ (R01130, EC 1.1.1.205). Catalysed by IMP dehydrogenase: guaB (EM595_2665).

Name of this pathway: Metabolic pathways - Duffyella gerundensis
KEGG pathway ege01100
